AGORA2 Enterococcus faecium 7330519 3: Fatty acid synthesis
Organism: Enterococcus faecium 7330519 3
101 reactions and 6 genes.

1. 2-methylpropionyl-ACPmalonyl-[acyl-carrier-protein] C-acyltransferase (decarboxylating), EC 2.3.1.41
   2-methylpropionyl-ACP,isobutyryl-ACP + proton + Malonyl-[acyl-carrier protein] -> 4-methyl-3-oxo-pentanoyl-ACP + acyl carrier protein + Carbon dioxide  (cytosol)
   Genes: SE9_RS14290 and SE9_RS14310

2. 4-methyl-3-oxo-pentanoyl-ACPNADP+ oxidoreductase, EC 1.1.1.100
   4-methyl-3-oxo-pentanoyl-ACP + proton + Nicotinamide adenine dinucleotide phosphate - reduced <-> 4-methyl-3-hydroxy-pentanoyl-ACP + Nicotinamide adenine dinucleotide phosphate  (cytosol)
   Genes: SE9_RS14295 or SE9_RS03870

3. 3-methylbutanoyl-ACPmalonyl-[acyl-carrier-protein] C-acyltransferase (decarboxylating), EC 2.3.1.41
   3-methylbutanoyl-ACP,isovaleryl-ACP + proton + Malonyl-[acyl-carrier protein] -> 5-methyl-3-oxo-hexanoyl-ACP + acyl carrier protein + Carbon dioxide  (cytosol)
   Genes: SE9_RS14290 and SE9_RS14310

4. 5-methyl-3-oxo-hexanoyl-ACPNADP+ oxidoreductase, EC 1.1.1.100
   5-methyl-3-oxo-hexanoyl-ACP + proton + Nicotinamide adenine dinucleotide phosphate - reduced <-> 5-methyl-3-hydroxy-hexanoyl-ACP + Nicotinamide adenine dinucleotide phosphate  (cytosol)
   Genes: SE9_RS03870 or SE9_RS14295

5. 5-methyl-3-hydroxy-hexanoyl-ACP hydro-lyase, EC 4.2.1.59
   5-methyl-3-hydroxy-hexanoyl-ACP -> 5-methyl-trans-hex-2-enoyl-ACP + Water  (cytosol)

6. 5-methyl-trans-hex-2-enoyl-ACPNAD+ oxidoreductase (A-specific), EC 1.3.1.9
   5-methyl-trans-hex-2-enoyl-ACP + proton + Nicotinamide adenine dinucleotide - reduced -> 5-methyl-hexanoyl-ACP + Nicotinamide adenine dinucleotide  (cytosol)
   Genes: SE9_RS08580

7. 5-methyl-hexanoyl-ACPmalonyl-[acyl-carrier-protein] C-acyltransferase (decarboxylating), EC 2.3.1.41
   5-methyl-hexanoyl-ACP + proton + Malonyl-[acyl-carrier protein] -> 7-methyl-3-oxo-octanoyl-ACP + acyl carrier protein + Carbon dioxide  (cytosol)
   Genes: SE9_RS14290 and SE9_RS14310

8. 7-methyl-3-oxo-octanoyl-ACPNADP+ oxidoreductase, EC 1.1.1.100
   7-methyl-3-oxo-octanoyl-ACP + proton + Nicotinamide adenine dinucleotide phosphate - reduced <-> 7-methyl-3-hydroxy-octanoyl-ACP + Nicotinamide adenine dinucleotide phosphate  (cytosol)
   Genes: SE9_RS03870 or SE9_RS14295

9. 7-methyl-3-hydroxy-octanoyl-ACP hydro-lyase, EC 4.2.1.59
   7-methyl-3-hydroxy-octanoyl-ACP -> 7-methyl-trans-oct-2-enoyl-ACP + Water  (cytosol)

10. 7-methyl-trans-oct-2-enoyl-ACPNAD+ oxidoreductase (A-specific), EC 1.3.1.9
   7-methyl-trans-oct-2-enoyl-ACP + proton + Nicotinamide adenine dinucleotide - reduced -> 7-methyl-octanoyl-ACP + Nicotinamide adenine dinucleotide  (cytosol)
   Genes: SE9_RS08580

11. 7-methyl-octanoyl-ACPmalonyl-[acyl-carrier-protein] C-acyltransferase (decarboxylating), EC 2.3.1.41
   7-methyl-octanoyl-ACP + proton + Malonyl-[acyl-carrier protein] -> 9-methyl-3-oxo-decanoyl-ACP + acyl carrier protein + Carbon dioxide  (cytosol)
   Genes: SE9_RS14290 and SE9_RS14310

12. 9-methyl-3-oxo-decanoyl-ACPNADP+ oxidoreductase, EC 1.1.1.100
   9-methyl-3-oxo-decanoyl-ACP + proton + Nicotinamide adenine dinucleotide phosphate - reduced <-> 9-methyl-3-hydroxy-decanoyl-ACP + Nicotinamide adenine dinucleotide phosphate  (cytosol)
   Genes: SE9_RS03870 or SE9_RS14295

13. 9-methyl-3-hydroxy-decanoyl-ACP hydro-lyase, EC 4.2.1.59
   9-methyl-3-hydroxy-decanoyl-ACP -> 9-methyl-trans-dec-2-enoyl-ACP + Water  (cytosol)

14. 9-methyl-trans-dec-2-enoyl-ACPNAD+ oxidoreductase (A-specific), EC 1.3.1.9
   9-methyl-trans-dec-2-enoyl-ACP + proton + Nicotinamide adenine dinucleotide - reduced -> 9-methyl-decanoyl-ACP + Nicotinamide adenine dinucleotide  (cytosol)
   Genes: SE9_RS08580

15. 9-methyl-decanoyl-ACPmalonyl-[acyl-carrier-protein] C-acyltransferase (decarboxylating), EC 2.3.1.41
   9-methyl-decanoyl-ACP + proton + Malonyl-[acyl-carrier protein] -> 11-methyl-3-oxo-dodecanoyl-ACP + acyl carrier protein + Carbon dioxide  (cytosol)
   Genes: SE9_RS14310 and SE9_RS14290

16. 11-methyl-3-oxo-dodecanoyl-ACPNADP+ oxidoreductase, EC 1.1.1.100
   11-methyl-3-oxo-dodecanoyl-ACP + proton + Nicotinamide adenine dinucleotide phosphate - reduced <-> 11-methyl-3-hydroxy-dodecanoyl-ACP + Nicotinamide adenine dinucleotide phosphate  (cytosol)
   Genes: SE9_RS03870 or SE9_RS14295

17. 11-methyl-3-hydroxy-dodecanoyl-ACP hydro-lyase, EC 4.2.1.59
   11-methyl-3-hydroxy-dodecanoyl-ACP -> 11-methyl-trans-dodec-2-enoyl-ACP + Water  (cytosol)

18. 11-methyl-trans-dodec-2-enoyl-ACPNAD+ oxidoreductase (A-specific), EC 1.3.1.9
   11-methyl-trans-dodec-2-enoyl-ACP + proton + Nicotinamide adenine dinucleotide - reduced -> 11-methyl-dodecanoyl-ACP + Nicotinamide adenine dinucleotide  (cytosol)
   Genes: SE9_RS08580

19. 11-methyl-dodecanoyl-ACPmalonyl-[acyl-carrier-protein] C-acyltransferase (decarboxylating), EC 2.3.1.41
   11-methyl-dodecanoyl-ACP + proton + Malonyl-[acyl-carrier protein] -> 13-methyl-3-oxo-tetra-decanoyl-ACP + acyl carrier protein + Carbon dioxide  (cytosol)
   Genes: SE9_RS14290 and SE9_RS14310

20. 13-methyl-3-oxo-tetra-decanoyl-ACPNADP+ oxidoreductase, EC 1.1.1.100
   13-methyl-3-oxo-tetra-decanoyl-ACP + proton + Nicotinamide adenine dinucleotide phosphate - reduced <-> 13-methyl-3-hydroxy-tetra-decanoyl-ACP + Nicotinamide adenine dinucleotide phosphate  (cytosol)
   Genes: SE9_RS14295 or SE9_RS03870

21. 13-methyl-3-hydroxy-tetra-decanoyl-ACP hydro-lyase, EC 4.2.1.59
   13-methyl-3-hydroxy-tetra-decanoyl-ACP -> 13-methyl-trans-tetra-dec-2-enoyl-ACP + Water  (cytosol)

22. 13-methyl-trans-tetra-dec-2-enoyl-ACPNAD+ oxidoreductase (A-specific), EC 1.3.1.9
   13-methyl-trans-tetra-dec-2-enoyl-ACP + proton + Nicotinamide adenine dinucleotide - reduced -> 13-methyl-tetra-decanoyl-ACP + Nicotinamide adenine dinucleotide  (cytosol)
   Genes: SE9_RS08580

23. 13-methyl-tetra-decanoyl-ACPmalonyl-[acyl-carrier-protein] C-acyltransferase (decarboxylating), EC 2.3.1.41
   13-methyl-tetra-decanoyl-ACP + proton + Malonyl-[acyl-carrier protein] -> 15-methyl-3-oxo-hexa-decanoyl-ACP + acyl carrier protein + Carbon dioxide  (cytosol)
   Genes: SE9_RS14310 and SE9_RS14290

24. 15-methyl-3-oxo-hexa-decanoyl-ACPNADP+ oxidoreductase, EC 1.1.1.100
   15-methyl-3-oxo-hexa-decanoyl-ACP + proton + Nicotinamide adenine dinucleotide phosphate - reduced <-> 15-methyl-3-hydroxy-hexa-decanoyl-ACP + Nicotinamide adenine dinucleotide phosphate  (cytosol)
   Genes: SE9_RS14295 or SE9_RS03870

25. 15-methyl-3-hydroxy-hexa-decanoyl-ACP hydro-lyase, EC 4.2.1.59
   15-methyl-3-hydroxy-hexa-decanoyl-ACP -> 15-methyl-trans-hexa-dec-2-enoyl-ACP + Water  (cytosol)

26. 15-methyl-trans-hexa-dec-2-enoyl-ACPNAD+ oxidoreductase (A-specific), EC 1.3.1.9
   15-methyl-trans-hexa-dec-2-enoyl-ACP + proton + Nicotinamide adenine dinucleotide - reduced -> 15-methyl-hexa-decanoyl-ACP + Nicotinamide adenine dinucleotide  (cytosol)
   Genes: SE9_RS08580

27. 4-methyl-3-oxo-hexanoyl-ACPmalonyl-[acyl-carrier-protein] C-acyltransferase (decarboxylating), EC 2.3.1.41
   2-methylbutanoyl-ACP,2-methylbutyryl-ACP + proton + Malonyl-[acyl-carrier protein] -> 4-methyl-3-oxo-hexanoyl-ACP + acyl carrier protein + Carbon dioxide  (cytosol)
   Genes: SE9_RS14290 and SE9_RS14310

28. 4-methyl-3-oxo-hexanoyl-ACPNADP+ oxidoreductase, EC 1.1.1.100
   4-methyl-3-oxo-hexanoyl-ACP + proton + Nicotinamide adenine dinucleotide phosphate - reduced <-> 4-methyl-3-hydroxy-hexanoyl-ACP + Nicotinamide adenine dinucleotide phosphate  (cytosol)
   Genes: SE9_RS14295 or SE9_RS03870

29. 4-methyl-3-hydroxy-hexanoyl-ACP hydro-lyase, EC 4.2.1.59
   4-methyl-3-hydroxy-hexanoyl-ACP -> 4-methyl-trans-hex-2-enoyl-ACP + Water  (cytosol)

30. 4-methyl-trans-hex-2-enoyl-ACPNAD+ oxidoreductase (A-specific), EC 1.3.1.9
   4-methyl-trans-hex-2-enoyl-ACP + proton + Nicotinamide adenine dinucleotide - reduced -> 4-methyl-hexanoyl-ACP + Nicotinamide adenine dinucleotide  (cytosol)
   Genes: SE9_RS08580

31. 4-methyl-hexanoyl-ACPmalonyl-[acyl-carrier-protein] C-acyltransferase (decarboxylating), EC 2.3.1.41
   4-methyl-hexanoyl-ACP + proton + Malonyl-[acyl-carrier protein] -> 6-methyl-3-oxo-octanoyl-ACP + acyl carrier protein + Carbon dioxide  (cytosol)
   Genes: SE9_RS14290 and SE9_RS14310

32. 6-methyl-3-oxo-octanoyl-ACPNADP+ oxidoreductase, EC 1.1.1.100
   6-methyl-3-oxo-octanoyl-ACP + proton + Nicotinamide adenine dinucleotide phosphate - reduced <-> 6-methyl-3-hydroxy-octanoyl-ACP + Nicotinamide adenine dinucleotide phosphate  (cytosol)
   Genes: SE9_RS03870 or SE9_RS14295

33. 6-methyl-3-hydroxy-octanoyl-ACP hydro-lyase, EC 4.2.1.59
   6-methyl-3-hydroxy-octanoyl-ACP -> 6-methyl-trans-oct-2-enoyl-ACP + Water  (cytosol)

34. 6-methyl-trans-oct-2-enoyl-ACPNAD+ oxidoreductase (A-specific), EC 1.3.1.9
   6-methyl-trans-oct-2-enoyl-ACP + proton + Nicotinamide adenine dinucleotide - reduced -> 6-methyl-octanoyl-ACP + Nicotinamide adenine dinucleotide  (cytosol)
   Genes: SE9_RS08580

35. 6-methyl-octanoyl-ACPmalonyl-[acyl-carrier-protein] C-acyltransferase (decarboxylating), EC 2.3.1.41
   6-methyl-octanoyl-ACP + proton + Malonyl-[acyl-carrier protein] -> 8-methyl-3-oxo-decanoyl-ACP + acyl carrier protein + Carbon dioxide  (cytosol)
   Genes: SE9_RS14290 and SE9_RS14310

36. 8-methyl-3-oxo-decanoyl-ACPNADP+ oxidoreductase, EC 1.1.1.100
   8-methyl-3-oxo-decanoyl-ACP + proton + Nicotinamide adenine dinucleotide phosphate - reduced <-> 8-methyl-3-hydroxy-decanoyl-ACP + Nicotinamide adenine dinucleotide phosphate  (cytosol)
   Genes: SE9_RS14295 or SE9_RS03870

37. 8-methyl-3-hydroxy-decanoyl-ACP hydro-lyase, EC 4.2.1.59
   8-methyl-3-hydroxy-decanoyl-ACP -> 8-methyl-trans-dec-2-enoyl-ACP + Water  (cytosol)

38. 8-methyl-trans-dec-2-enoyl-ACPNAD+ oxidoreductase (A-specific), EC 1.3.1.9
   8-methyl-trans-dec-2-enoyl-ACP + proton + Nicotinamide adenine dinucleotide - reduced -> 8-methyl-decanoyl-ACP + Nicotinamide adenine dinucleotide  (cytosol)
   Genes: SE9_RS08580

39. 8-methyl-decanoyl-ACPmalonyl-[acyl-carrier-protein] C-acyltransferase (decarboxylating), EC 2.3.1.41
   8-methyl-decanoyl-ACP + proton + Malonyl-[acyl-carrier protein] -> 10-methyl-3-oxo-dodecanoyl-ACP + acyl carrier protein + Carbon dioxide  (cytosol)
   Genes: SE9_RS14290 and SE9_RS14310

40. 10-methyl-3-oxo-dodecanoyl-ACPNADP+ oxidoreductase, EC 1.1.1.100
   10-methyl-3-oxo-dodecanoyl-ACP + proton + Nicotinamide adenine dinucleotide phosphate - reduced <-> 10-methyl-3-hydroxy-dodecanoyl-ACP + Nicotinamide adenine dinucleotide phosphate  (cytosol)
   Genes: SE9_RS03870 or SE9_RS14295

41. 10-methyl-3-hydroxy-dodecanoyl-ACP hydro-lyase, EC 4.2.1.59
   10-methyl-3-hydroxy-dodecanoyl-ACP -> 10-methyl-trans-dodec-2-enoyl-ACP + Water  (cytosol)

42. 10-methyl-trans-dodec-2-enoyl-ACPNAD+ oxidoreductase (A-specific), EC 1.3.1.9
   10-methyl-trans-dodec-2-enoyl-ACP + proton + Nicotinamide adenine dinucleotide - reduced -> 10-methyl-dodecanoyl-ACP + Nicotinamide adenine dinucleotide  (cytosol)
   Genes: SE9_RS08580

43. 10-methyl-dodecanoyl-ACPmalonyl-[acyl-carrier-protein] C-acyltransferase (decarboxylating), EC 2.3.1.41
   10-methyl-dodecanoyl-ACP + proton + Malonyl-[acyl-carrier protein] -> 12-methyl-3-oxo-tetra-decanoyl-ACP + acyl carrier protein + Carbon dioxide  (cytosol)
   Genes: SE9_RS14310 and SE9_RS14290

44. 12-methyl-3-oxo-tetra-decanoyl-ACPNADP+ oxidoreductase, EC 1.1.1.100
   12-methyl-3-oxo-tetra-decanoyl-ACP + proton + Nicotinamide adenine dinucleotide phosphate - reduced <-> 12-methyl-3-hydroxy-tetra-decanoyl-ACP + Nicotinamide adenine dinucleotide phosphate  (cytosol)
   Genes: SE9_RS03870 or SE9_RS14295

45. 12-methyl-3-hydroxy-tetra-decanoyl-ACP hydro-lyase, EC 4.2.1.59
   12-methyl-3-hydroxy-tetra-decanoyl-ACP -> 12-methyl-trans-tetra-dec-2-enoyl-ACP + Water  (cytosol)

46. 12-methyl-trans-tetra-dec-2-enoyl-ACPNAD+ oxidoreductase (A-specific), EC 1.3.1.9
   12-methyl-trans-tetra-dec-2-enoyl-ACP + proton + Nicotinamide adenine dinucleotide - reduced -> 12-methyl-tetra-decanoyl-ACP + Nicotinamide adenine dinucleotide  (cytosol)
   Genes: SE9_RS08580

47. 12-methyl-tetra-decanoyl-ACPmalonyl-[acyl-carrier-protein] C-acyltransferase (decarboxylating), EC 2.3.1.41
   12-methyl-tetra-decanoyl-ACP + proton + Malonyl-[acyl-carrier protein] -> 14-methyl-3-oxo-hexa-decanoyl-ACP + acyl carrier protein + Carbon dioxide  (cytosol)
   Genes: SE9_RS14310 and SE9_RS14290

48. 14-methyl-3-oxo-hexa-decanoyl-ACPNADP+ oxidoreductase, EC 1.1.1.100
   14-methyl-3-oxo-hexa-decanoyl-ACP + proton + Nicotinamide adenine dinucleotide phosphate - reduced <-> 14-methyl-3-hydroxy-hexa-decanoyl-ACP + Nicotinamide adenine dinucleotide phosphate  (cytosol)
   Genes: SE9_RS03870 or SE9_RS14295

49. 14-methyl-3-hydroxy-hexa-decanoyl-ACP hydro-lyase, EC 4.2.1.59
   14-methyl-3-hydroxy-hexa-decanoyl-ACP -> 14-methyl-trans-hexa-dec-2-enoyl-ACP + Water  (cytosol)

50. 14-methyl-trans-hexa-dec-2-enoyl-ACPNAD+ oxidoreductase (A-specific), EC 1.3.1.9
   14-methyl-trans-hexa-dec-2-enoyl-ACP + proton + Nicotinamide adenine dinucleotide - reduced -> 14-methyl-hexa-decanoyl-ACP + Nicotinamide adenine dinucleotide  (cytosol)
   Genes: SE9_RS08580

51. enoyl-[acyl-carrier-protein] reductase (NADH) (n-C10:0), EC 1.3.1.9
   proton + Nicotinamide adenine dinucleotide - reduced + trans-Dec-2-enoyl-[acyl-carrier protein] -> Decanoyl-ACP (n-C10:0ACP) + Nicotinamide adenine dinucleotide  (cytosol)
   Genes: SE9_RS08580

52. 3-oxoacyl-[acyl-carrier-protein] synthase (n-C12:0), EC 2.3.1.41
   Decanoyl-ACP (n-C10:0ACP) + proton + Malonyl-[acyl-carrier protein] -> 3-Oxododecanoyl-[acyl-carrier protein] + acyl carrier protein + Carbon dioxide  (cytosol)
   Genes: SE9_RS14290 and SE9_RS14310

53. 3-oxoacyl-[acyl-carrier-protein] reductase (n-C12:0), EC 1.1.1.100
   3-Oxododecanoyl-[acyl-carrier protein] + proton + Nicotinamide adenine dinucleotide phosphate - reduced <-> (R)-3-Hydroxydodecanoyl-[acyl-carrier protein] + Nicotinamide adenine dinucleotide phosphate  (cytosol)
   Genes: SE9_RS03870 or SE9_RS14295

54. 10-methyl-trans-undec-2-enoyl-ACPNAD+ oxidoreductase (A-specific), EC 1.3.1.9
   10-methyl-trans-undec-2-enoyl-ACP + proton + Nicotinamide adenine dinucleotide - reduced -> 10-methyl-undecanoyl-ACP + Nicotinamide adenine dinucleotide  (cytosol)
   Genes: SE9_RS08580

55. 10-methyl-undecanoyl-ACPmalonyl-[acyl-carrier-protein] C-acyltransferase (decarboxylating), EC 2.3.1.41
   10-methyl-undecanoyl-ACP + proton + Malonyl-[acyl-carrier protein] -> 12-methyl-3-oxo-tridecanoyl-ACP + acyl carrier protein + Carbon dioxide  (cytosol)
   Genes: SE9_RS14290 and SE9_RS14310

56. 12-methyl-3-oxo-tridecanoyl-ACPNADP+ oxidoreductase, EC 1.1.1.100
   12-methyl-3-oxo-tridecanoyl-ACP + proton + Nicotinamide adenine dinucleotide phosphate - reduced <-> 12-methyl-3-hydroxy-tridecanoyl-ACP + Nicotinamide adenine dinucleotide phosphate  (cytosol)
   Genes: SE9_RS14295 or SE9_RS03870

57. enoyl-[acyl-carrier-protein] reductase (NADH) (n-C12:0), EC 1.3.1.9
   proton + Nicotinamide adenine dinucleotide - reduced + trans-Dodec-2-enoyl-[acyl-carrier protein] -> Dodecanoyl-ACP (n-C12:0ACP) + Nicotinamide adenine dinucleotide  (cytosol)
   Genes: SE9_RS08580

58. 3-oxoacyl-[acyl-carrier-protein] synthase (n-C14:0), EC 2.3.1.41
   Dodecanoyl-ACP (n-C12:0ACP) + proton + Malonyl-[acyl-carrier protein] -> 3-Oxotetradecanoyl-[acyl-carrier protein] + acyl carrier protein + Carbon dioxide  (cytosol)
   Genes: SE9_RS14290 and SE9_RS14310

59. 3-oxoacyl-[acyl-carrier-protein] reductase (n-C14:0), EC 1.1.1.100
   3-Oxotetradecanoyl-[acyl-carrier protein] + proton + Nicotinamide adenine dinucleotide phosphate - reduced <-> (R)-3-Hydroxytetradecanoyl-[acyl-carrier protein] + Nicotinamide adenine dinucleotide phosphate  (cytosol)
   Genes: SE9_RS14295 or SE9_RS03870

60. 12-methyl-trans-tridec-2-enoyl-ACPNAD+ oxidoreductase (A-specific), EC 1.3.1.9
   12-methyl-trans-tridec-2-enoyl-ACP + proton + Nicotinamide adenine dinucleotide - reduced -> 12-methyl-tridecanoyl-ACP + Nicotinamide adenine dinucleotide  (cytosol)
   Genes: SE9_RS08580

61. 12-methyl-tridecanoyl-ACPmalonyl-[acyl-carrier-protein] C-acyltransferase (decarboxylating), EC 2.3.1.41
   12-methyl-tridecanoyl-ACP + proton + Malonyl-[acyl-carrier protein] -> 14-methyl-3-oxo-pentadecanoyl-ACP + acyl carrier protein + Carbon dioxide  (cytosol)
   Genes: SE9_RS14290 and SE9_RS14310

62. 14-methyl-3-oxo-pentadecanoyl-ACPNADP+ oxidoreductase, EC 1.1.1.100
   14-methyl-3-oxo-pentadecanoyl-ACP + proton + Nicotinamide adenine dinucleotide phosphate - reduced <-> 14-methyl-3-hydroxy-pentadecanoyl-ACP + Nicotinamide adenine dinucleotide phosphate  (cytosol)
   Genes: SE9_RS14295 or SE9_RS03870

63. enoyl-[acyl-carrier-protein] reductase (NADH) (n-C14:0), EC 1.3.1.9
   proton + Nicotinamide adenine dinucleotide - reduced + trans-Tetradec-2-enoyl-[acyl-carrier protein] -> Myristoyl-ACP (n-C14:0ACP) + Nicotinamide adenine dinucleotide  (cytosol)
   Genes: SE9_RS08580

64. 3-oxoacyl-[acyl-carrier-protein] synthase (n-C16:0), EC 2.3.1.41
   proton + Malonyl-[acyl-carrier protein] + Myristoyl-ACP (n-C14:0ACP) -> 3-Oxohexadecanoyl-[acyl-carrier protein] + acyl carrier protein + Carbon dioxide  (cytosol)
   Genes: SE9_RS14290 and SE9_RS14310

65. 3-oxoacyl-[acyl-carrier-protein] reductase (n-C16:0), EC 1.1.1.100
   3-Oxohexadecanoyl-[acyl-carrier protein] + proton + Nicotinamide adenine dinucleotide phosphate - reduced <-> R-3-hydroxypalmitoyl-[acyl-carrier protein] + Nicotinamide adenine dinucleotide phosphate  (cytosol)
   Genes: SE9_RS03870 or SE9_RS14295

66. 14-methyl-trans-pentadec-2-enoyl-ACPNAD+ oxidoreductase (A-specific), EC 1.3.1.9
   14-methyl-trans-pentadec-2-enoyl-ACP + proton + Nicotinamide adenine dinucleotide - reduced -> 14-methyl-pentadecanoyl-ACP + Nicotinamide adenine dinucleotide  (cytosol)
   Genes: SE9_RS08580

67. enoyl-[acyl-carrier-protein] reductase (NADH) (n-C16:0), EC 1.3.1.9
   proton + Nicotinamide adenine dinucleotide - reduced + trans-Hexadec-2-enoyl-[acyl-carrier protein] -> Nicotinamide adenine dinucleotide + Palmitoyl-ACP (n-C16:0ACP)  (cytosol)
   Genes: SE9_RS08580

68. 3-oxoacyl-[acyl-carrier-protein] synthase (n-C18:0), EC 2.3.1.41
   proton + Malonyl-[acyl-carrier protein] + Palmitoyl-ACP (n-C16:0ACP) -> 3-Oxooctadecanoyl-[acyl-carrier protein] + acyl carrier protein + Carbon dioxide  (cytosol)
   Genes: SE9_RS14290 and SE9_RS14310

69. 3-oxoacyl-[acyl-carrier-protein] reductase (n-C18:0), EC 1.1.1.100
   3-Oxooctadecanoyl-[acyl-carrier protein] + proton + Nicotinamide adenine dinucleotide phosphate - reduced <-> (R)-3-Hydroxyoctadecanoyl-[acyl-carrier protein] + Nicotinamide adenine dinucleotide phosphate  (cytosol)
   Genes: SE9_RS03870 or SE9_RS14295

70. enoyl-[acyl-carrier-protein] reductase (NADH) (n-C18:0), EC 1.3.1.9
   proton + Nicotinamide adenine dinucleotide - reduced + trans-octadec-2-enoyl-[acyl-carrier protein] -> Nicotinamide adenine dinucleotide + Octadecanoyl-ACP (n-C18:0ACP)  (cytosol)
   Genes: SE9_RS08580

71. enoyl-[acyl-carrier-protein] reductase (NADH) (n-C4:0), EC 1.3.1.9
   But-2-enoyl-[acyl-carrier protein] + proton + Nicotinamide adenine dinucleotide - reduced -> Butyryl-ACP (n-C4:0ACP) + Nicotinamide adenine dinucleotide  (cytosol)
   Genes: SE9_RS08580

72. 3-oxoacyl-[acyl-carrier-protein] synthase (n-C6:0), EC 2.3.1.41
   Butyryl-ACP (n-C4:0ACP) + proton + Malonyl-[acyl-carrier protein] -> 3-Oxohexanoyl-[acyl-carrier protein] + acyl carrier protein + Carbon dioxide  (cytosol)
   Genes: SE9_RS14290 and SE9_RS14310

73. 3-oxoacyl-[acyl-carrier-protein] reductase (n-C6:0), EC 1.1.1.100
   3-Oxohexanoyl-[acyl-carrier protein] + proton + Nicotinamide adenine dinucleotide phosphate - reduced <-> (R)-3-Hydroxyhexanoyl-[acyl-carrier protein] + Nicotinamide adenine dinucleotide phosphate  (cytosol)
   Genes: SE9_RS14295 or SE9_RS03870

74. 4-methyl-trans-pent-2-enoyl-ACPNAD+ oxidoreductase (A-specific), EC 1.3.1.9
   4-methyl-trans-pent-2-enoyl-ACP + proton + Nicotinamide adenine dinucleotide - reduced -> 4-methyl-pentanoyl-ACP + Nicotinamide adenine dinucleotide  (cytosol)
   Genes: SE9_RS08580

75. 4-methyl-pentanoyl-ACPmalonyl-[acyl-carrier-protein] C-acyltransferase (decarboxylating), EC 2.3.1.41
   4-methyl-pentanoyl-ACP + proton + Malonyl-[acyl-carrier protein] -> 6-methyl-3-oxo-heptanoyl-ACP + acyl carrier protein + Carbon dioxide  (cytosol)
   Genes: SE9_RS14290 and SE9_RS14310

76. 6-methyl-3-oxo-heptanoyl-ACPNADP+ oxidoreductase, EC 1.1.1.100
   6-methyl-3-oxo-heptanoyl-ACP + proton + Nicotinamide adenine dinucleotide phosphate - reduced <-> 6-methyl-3-hydroxy-heptanoyl-ACP + Nicotinamide adenine dinucleotide phosphate  (cytosol)
   Genes: SE9_RS14295 or SE9_RS03870

77. enoyl-[acyl-carrier-protein] reductase (NADH) (n-C6:0), EC 1.3.1.9
   proton + Nicotinamide adenine dinucleotide - reduced + trans-Hex-2-enoyl-[acyl-carrier protein] -> Hexanoyl-ACP (n-C6:0ACP) + Nicotinamide adenine dinucleotide  (cytosol)
   Genes: SE9_RS08580

78. 3-oxoacyl-[acyl-carrier-protein] synthase (n-C8:0), EC 2.3.1.41
   proton + Hexanoyl-ACP (n-C6:0ACP) + Malonyl-[acyl-carrier protein] -> 3-Oxooctanoyl-[acyl-carrier protein] + acyl carrier protein + Carbon dioxide  (cytosol)
   Genes: SE9_RS14290 and SE9_RS14310

79. 3-oxoacyl-[acyl-carrier-protein] reductase (n-C8:0), EC 1.1.1.100
   3-Oxooctanoyl-[acyl-carrier protein] + proton + Nicotinamide adenine dinucleotide phosphate - reduced <-> (R)-3-Hydroxyoctanoyl-[acyl-carrier protein] + Nicotinamide adenine dinucleotide phosphate  (cytosol)
   Genes: SE9_RS03870 or SE9_RS14295

80. 6-methyl-trans-hept-2-enoyl-ACPNAD+ oxidoreductase (A-specific), EC 1.3.1.9
   6-methyl-trans-hept-2-enoyl-ACP + proton + Nicotinamide adenine dinucleotide - reduced -> 6-methyl-heptanoyl-ACP + Nicotinamide adenine dinucleotide  (cytosol)
   Genes: SE9_RS08580

81. 6-methyl-heptanoyl-ACPmalonyl-[acyl-carrier-protein] C-acyltransferase (decarboxylating), EC 2.3.1.41
   6-methyl-heptanoyl-ACP + proton + Malonyl-[acyl-carrier protein] -> 8-methyl-3-oxo-nonanoyl-ACP + acyl carrier protein + Carbon dioxide  (cytosol)
   Genes: SE9_RS14290 and SE9_RS14310

82. 8-methyl-3-oxo-nonanoyl-ACPNADP+ oxidoreductase, EC 1.1.1.100
   8-methyl-3-oxo-nonanoyl-ACP + proton + Nicotinamide adenine dinucleotide phosphate - reduced <-> 8-methyl-3-hydroxy-nonanoyl-ACP + Nicotinamide adenine dinucleotide phosphate  (cytosol)
   Genes: SE9_RS14295 or SE9_RS03870

83. enoyl-[acyl-carrier-protein] reductase (NADH) (n-C8:0), EC 1.3.1.9
   proton + Nicotinamide adenine dinucleotide - reduced + trans-Oct-2-enoyl-[acyl-carrier protein] -> Nicotinamide adenine dinucleotide + Octanoyl-ACP (n-C8:0ACP)  (cytosol)
   Genes: SE9_RS08580

84. 3-oxoacyl-[acyl-carrier-protein] synthase (n-C10:0), EC 2.3.1.41
   proton + Malonyl-[acyl-carrier protein] + Octanoyl-ACP (n-C8:0ACP) -> 3-Oxodecanoyl-[acyl-carrier protein] + acyl carrier protein + Carbon dioxide  (cytosol)
   Genes: SE9_RS14310 and SE9_RS14290

85. 3-oxoacyl-[acyl-carrier-protein] reductase (n-C10:0), EC 1.1.1.100
   3-Oxodecanoyl-[acyl-carrier protein] + proton + Nicotinamide adenine dinucleotide phosphate - reduced <-> (R)-3-Hydroxydecanoyl-[acyl-carrier protein] + Nicotinamide adenine dinucleotide phosphate  (cytosol)
   Genes: SE9_RS14295 or SE9_RS03870

86. 8-methyl-trans-non-2-enoyl-ACPNAD+ oxidoreductase (A-specific), EC 1.3.1.9
   8-methyl-trans-non-2-enoyl-ACP + proton + Nicotinamide adenine dinucleotide - reduced -> 8-methyl-nonanoyl-ACP + Nicotinamide adenine dinucleotide  (cytosol)
   Genes: SE9_RS08580

87. 8-methyl-nonanoyl-ACPmalonyl-[acyl-carrier-protein] C-acyltransferase (decarboxylating), EC 2.3.1.41
   8-methyl-nonanoyl-ACP + proton + Malonyl-[acyl-carrier protein] -> 10-methyl-3-oxo-undecanoyl-ACP + acyl carrier protein + Carbon dioxide  (cytosol)
   Genes: SE9_RS14310 and SE9_RS14290

88. 10-methyl-3-oxo-undecanoyl-ACPNADP+ oxidoreductase, EC 1.1.1.100
   10-methyl-3-oxo-undecanoyl-ACP + proton + Nicotinamide adenine dinucleotide phosphate - reduced <-> 10-methyl-3-hydroxy-undecanoyl-ACP + Nicotinamide adenine dinucleotide phosphate  (cytosol)
   Genes: SE9_RS03870 or SE9_RS14295

89. Fatty-Acid- Coenzyme A Ligase (Tetradecanoate), EC 6.2.1.3
   ATP + Coenzyme A + tetradecanoate (n-C14:0) -> AMP + Diphosphate + Tetradecanoyl-CoA (n-C14:0CoA)  (cytosol)
   Genes: SE9_RS08085

90. C160 Fatty Acid Activation, EC 6.2.1.3
   ATP + Coenzyme A + Hexadecanoate (n-C16:0) -> AMP + Palmitoyl-CoA (n-C16:0CoA) + Diphosphate  (cytosol)
   Genes: SE9_RS08085

91. Fatty-Acid- Coenzyme A Ligase (Hexadecenoate)
   ATP + Coenzyme A + Hexadecenoate (n-C16:1) <-> AMP + Hexadecenoyl-CoA (n-C16:1CoA) + Diphosphate  (cytosol)
   Genes: SE9_RS08085

92. C180 Fatty Acid Activation, EC 6.2.1.3
   ATP + Coenzyme A + octadecanoate (n-C18:0) -> AMP + Diphosphate + Stearoyl-CoA (n-C18:0CoA)  (cytosol)
   Genes: SE9_RS08085

93. C181 Fatty Acid Activation, EC 6.2.1.3
   ATP + Coenzyme A + octadecenoate (n-C18:1) -> AMP + Octadecenoyl-CoA (n-C18:1CoA) + Diphosphate  (cytosol)
   Genes: SE9_RS08085

94. fatty-acid--CoA ligase (ANTEISO15), EC 6.2.1.3
   ATP + Coenzyme A + Fatty acid (Anteiso-C15:0) <-> fa4coa,Anteiso-C15:0 CoA Anteisopentadecanoyl-CoA + AMP + Diphosphate  (cytosol)
   Genes: SE9_RS08085

95. fatty-acid--CoA ligase (ANTEISO17), EC 6.2.1.3
   ATP + Coenzyme A + Fatty acid (Anteiso-C17:0) <-> fa12coa,Anteiso-C17:0 CoA Anteisoheptadecanoyl-CoA + AMP + Diphosphate  (cytosol)
   Genes: SE9_RS08085

96. fatty-acid--CoA ligase (ISO14), EC 6.2.1.3
   ATP + Coenzyme A + Fatty acid (Iso-C14:0) <-> AMP + fa1coa,Iso-C14:0 CoA Isotetradecanoyl-CoA + Diphosphate  (cytosol)
   Genes: SE9_RS08085

97. fatty-acid--CoA ligase (ISO15), EC 6.2.1.3
   ATP + Coenzyme A + Fatty acid (Iso-C15:0) <-> AMP + fa3coa,Iso-C15:0 CoA Isopentadecanoyl-CoA + Diphosphate  (cytosol)
   Genes: SE9_RS08085

98. fatty-acid--CoA ligase (ISO16), EC 6.2.1.3
   ATP + Coenzyme A + Fatty acid (iso-C16:0) <-> AMP + fa6coa,Iso-C16:0 CoA Isohexadecanoyl-CoA + Diphosphate  (cytosol)
   Genes: SE9_RS08085

99. fatty-acid--CoA ligase (ISO17), EC 6.2.1.3
   ATP + Coenzyme A + Fatty acid (Iso-C17:0) <-> AMP + fa11coa, Iso-C17:0 CoA Isoheptadecanoyl-CoA + Diphosphate  (cytosol)
   Genes: SE9_RS08085

100. beta-ketoacyl-ACP synthase, EC 2.3.1.41
   Acetyl-ACP + proton + Malonyl-[acyl-carrier protein] -> acyl carrier protein + Acetoacetyl-ACP + Carbon dioxide  (cytosol)
   Genes: SE9_RS14310 and SE9_RS14290

101. 3-oxoacyl-[acyl-carrier-protein] reductase (n-C4:0), EC 1.1.1.100
   Acetoacetyl-ACP + proton + Nicotinamide adenine dinucleotide phosphate - reduced <-> (3R)-3-Hydroxyacyl-[acyl-carrier protein] + Nicotinamide adenine dinucleotide phosphate  (cytosol)
   Genes: SE9_RS03870 or SE9_RS14295

Genes: SE9_RS14295, SE9_RS03870, SE9_RS14310, SE9_RS14290, SE9_RS08580, SE9_RS08085